AGORA2 Escherichia coli MP021017 5: Primary amine metabolism
Organism: Escherichia coli MP021017 5
3 reactions and 4 genes.

1. Octopamine hydro-lyase (deaminating)
   p-Hydroxyphenylethanolamine ⇌ (4-hydroxyphenyl)acetaldehyde + Ammonium  (cytosol)
   Genes: ECMP0210175_RS12830 or WP_001338959.1

2. NADH:trimethylamine-N-oxide oxidoreductase, irreversible
   Flavin adenine dinucleotide oxidized + Water + trimethylamine → Flavin adenine dinucleotide reduced + proton + Trimethylamine N-oxide  (cytosol)
   Genes: ECMP0210175_RS10735 or ECMP0210175_RS05715

3. NADH:trimethylamine-N-oxide oxidorductase, irreversible
   2 proton + Nicotinamide adenine dinucleotide - reduced + Trimethylamine N-oxide → Water + Nicotinamide adenine dinucleotide + trimethylamine  (cytosol)
   Genes: ECMP0210175_RS05715 or ECMP0210175_RS10735

Genes: ECMP0210175_RS10735, ECMP0210175_RS05715, ECMP0210175_RS12830, WP_001338959.1